Primary bile acid biosynthesis in an organism or community that the file does not name
Subsystem of Lactobacillus_SEED_model (Devlin-Moyer/macaw), a genome-scale metabolic model of an organism or community that the file does not name. It holds 6 reactions and 6 genes.
The model file names no subsystems; reactions are grouped by the subsystem or pathway that their identifiers have in BiGG, VMH, KEGG or MetaCyc, so a group may be only a fragment of its pathway.

- H2O + Taurochenodeoxycholate <=> Taurine + Chenodiol in the cytosol_0. chenodeoxycholoyltaurine amidohydrolase (EC 3.5.1.24, 3.5.1.74), encoded by NC_004567.2_prot_YP_004889749.1_1643 or NC_004567.2_prot_YP_004889044.1_944.
- H2O + Taurocholate <=> Taurine + Cholate in the cytosol_0. Taurocholate amidohydrolase (EC 3.5.1.24), encoded by NC_004567.2_prot_YP_004889044.1_944 or NC_004567.2_prot_YP_004889749.1_1643.
- H2O + Glycocholate <=> Glycine + Cholate in the cytosol_0. Glycocholate amidohydrolase (EC 3.5.1.24), encoded by NC_004567.2_prot_YP_004889749.1_1643 or NC_004567.2_prot_YP_004889044.1_944.
- H2O + Glycochenodeoxycholate <=> Glycine + Chenodiol in the cytosol_0. Glycochenodeoxycholate amidohydrolase (EC 3.5.1.24), encoded by NC_004567.2_prot_YP_004889749.1_1643 or NC_004567.2_prot_YP_004889044.1_944.
- Propionyl-CoA + Choloyl-CoA <=> CoA + 3alpha,7alpha,12alpha-Trihydroxy-5beta-24-oxocholestanoyl-CoA in the cytosol_0. 3alpha 7alpha 12alpha trihydroxy 5beta cholanoyl CoA propanoyl CoA C acyltransferase (EC 2.3.1.176), encoded by NC_004567.2_prot_YP_004888418.1_325 or NC_004567.2_prot_YP_004890385.1_2270 or NC_004567.2_prot_YP_004890465.1_2351 or NC_004567.2_prot_YP_004889707.1_1599.
- Propionyl-CoA + Chenodeoxycholoyl-CoA <=> CoA + 3alpha,7alpha-Dihydroxy-5beta-24-oxocholestanoyl-CoA in the cytosol_0. Propanoyl-CoA:acetyl-CoA C-acyltransferase (EC 2.3.1.176), encoded by NC_004567.2_prot_YP_004890385.1_2270 or NC_004567.2_prot_YP_004888418.1_325 or NC_004567.2_prot_YP_004890465.1_2351 or NC_004567.2_prot_YP_004889707.1_1599.

Genes: NC_004567.2_prot_YP_004889749.1_1643, NC_004567.2_prot_YP_004889044.1_944, NC_004567.2_prot_YP_004888418.1_325, NC_004567.2_prot_YP_004890385.1_2270, NC_004567.2_prot_YP_004890465.1_2351, NC_004567.2_prot_YP_004889707.1_1599